Organism: Saccharomyces cerevisiae S288C
Source: YMDB

## Proteins
Probable 1-acyl-sn-glycerol-3-phosphate acyltransferase (SLC1, YDL052C, P33333); Glycerol-3-phosphate O-acyltransferase 1 (GPT1, YBL011W, P32784); Glycerol-3-phosphate O-acyltransferase 2 (GPT2, YKR067W, P36148); Lysophospholipid acyltransferase (ALE1, YOR175C, Q08548); CDP-diacylglycerol--glycerol-3-phosphate 3-phosphatidyltransferase (PGS1, YCL004W, P25578); Phosphatidate cytidylyltransferase (CDS1, YBR029C, P38221); Cardiolipin synthase (CRD1, YDL142C, Q07560); Lipase 5 (TGL5, YOR081C, Q12043); Lipase 4 (TGL4, YKR089C, P36165); Phosphatidylglycerophosphatase GEP4, mitochondrial (GEP4, YHR100C, P38812); Taz1p (N1NWI7); Cld1p (N1P9W4); Mitochondrial distribution and morphology protein 35 (MDM35, YKL053C-A, O60200); Mitochondrial distribution and morphology protein 10 (MDM10, YAL010C, P18409); Maintenance of mitochondrial morphology protein 1 (MMM1, YLL006W, P41800); Mitochondrial distribution and morphology protein 34 (MDM34, YGL219C, P53083); Phosphatidate cytidylyltransferase, mitochondrial (TAM41, YGR046W, P53230); Protein UPS1, mitochondrial (UPS1, YLR193C, Q05776); Lysophosphatidic acid:oleoyl-CoA acyltransferase 1 (LOA1, YPR139C, Q06508); Mitochondrial distribution and morphology protein 12 (MDM12, YOL009C, Q92328)

## Metabolites
Coenzyme A; Glycerol 3-phosphate; Pyrophosphate; LPA(16:0/0:0); Cytidine triphosphate; Palmityl-CoA; Dihydroxyacetone phosphate; Cytidine monophosphate; NADPH; NADP; hexadec-2-enoyl-CoA; palmitoyl-CoA; hydron; water; phosphate; PA(16:0/16:1(9Z)); CL(14:1(9Z)/14:1(11Z)/15:0/29:0); 1-MLCL(0:0/16:0/16:0/16:0); 2-MLCL(16:0/16:0/16:0/0:0); CDP-DG(14:1(9Z)/14:1(11Z)); CDP-DG(15:0/29:0); PA(14:1(9Z)/14:1(11Z)); PGP(16:0/16:0); PG(16:0/16:0); Glycerone phosphate

## Reactions of these enzymes among the pathway's metabolites
1. PA(14:1(9Z)/14:1(11Z)) + Hydrogen Ion + Cytidine triphosphate => Pyrophosphate + CDP-DG(14:1(9Z)/14:1(11Z)); enzyme: Phosphatidate cytidylyltransferase (CDS1), Phosphatidate cytidylyltransferase, mitochondrial (TAM41)
2. CDP-DG(14:1(9Z)/14:1(11Z)) + Glycerol 3-phosphate => PGP(16:0/16:0) + Hydrogen Ion + Cytidine monophosphate; enzyme: CDP-diacylglycerol--glycerol-3-phosphate 3-phosphatidyltransferase (PGS1)
3. PGP(16:0/16:0) + water => phosphate + PG(16:0/16:0); enzyme: Phosphatidylglycerophosphatase GEP4, mitochondrial (GEP4)
4. PG(16:0/16:0) + CDP-DG(15:0/29:0) => Cytidine monophosphate + Hydrogen Ion + CL(14:1(9Z)/14:1(11Z)/15:0/29:0); enzyme: Cardiolipin synthase (CRD1)
5. CL(14:1(9Z)/14:1(11Z)/15:0/29:0) => 1-MLCL(0:0/16:0/16:0/16:0); enzyme: Cld1p (N1P9W4)
6. 2-MLCL(16:0/16:0/16:0/0:0) => CL(14:1(9Z)/14:1(11Z)/15:0/29:0); enzyme: Taz1p (N1NWI7)

Pathway: Cardiolipin Biosynthesis CL(14:1(9Z)/14:1(11Z)/15:0/29:0) (PW010389)